Glutamate metabolism in an organism or community that the file does not name
Subsystem of ModelinRefCondition_fpram_c (bgoli/cbmpy-dev), a genome-scale metabolic model of an organism or community that the file does not name. It holds 6 reactions.
The model file names no subsystems; reactions are grouped by the subsystem or pathway that their identifiers have in BiGG, VMH, KEGG or MetaCyc, so a group may be only a fragment of its pathway.

reaction | equation | compartment | EC | gene rule | PMID
Glutamate Decarboxylase | H+ + L-Glutamate => CO2 + 4-Aminobutanoate | cytosol | 4.1.1.15 | - | -
glutamate dehydrogenase (NADP) | H2O + NADP+ + L-Glutamate <=> H+ + NADPH + 2-Oxoglutarate + Ammonium | cytosol | 1.4.1.13, 1.4.1.3, 1.4.1.4 | - | -
glutamate synthase (NADH2) | H+ + NADH + 2-Oxoglutarate + L-Glutamine => NAD+ + 2 L-Glutamate | cytosol | 1.4.1.14 | - | -
glutamine synthetase | ATP + L-Glutamate + Ammonium => ADP + H+ + Phosphate + L-Glutamine | cytosol | 6.3.1.2 | - | -
glutaminase | H2O + L-Glutamine => L-Glutamate + Ammonium | cytosol | 1.4.1.13, 1.4.7.1, 3.5.1.2 | - | -
glutamyl-tRNA(Gln) amidotransferase | ATP + H2O + L-Glutamine + L-Glutamyl-tRNA(Gln) => ADP + H+ + Phosphate + L-Glutamate + L-Glutaminyl-tRNA(Gln) | cytosol | 6.3.5.7 | - | -